One subsystem of bin_6.draft (msysbio/microbetag), a genome-scale metabolic model of an organism or community that the file does not name: 3 reactions and 4 genes.
The model file names no subsystems; reactions are grouped by the subsystem or pathway that their identifiers have in BiGG, VMH, KEGG or MetaCyc, so a group may be only a fragment of its pathway.

1. 5-demethylubiquinone-8 methyltransferase, EC 2.1.1.64
   S-Adenosyl-L-methionine + 2-Octaprenyl-3-methyl-5-hydroxy-6-methoxy-1,4-benzoquinol ⇌ S-Adenosyl-homocysteine + H+ + Ubiquinol-8  (cytosol)
   Genes: bin_6.peg.5295

2. 2-Octaprenyl-6-methoxy-benzoquinol methylase, EC 2.1.1.201
   S-Adenosyl-L-methionine + 2-Octaprenyl-6-methoxy-1,4-benzoquinol ⇌ S-Adenosyl-homocysteine + H+ + 2-Octaprenyl3-methyl-6-methoxy- 1,4-benzoquinol  (cytosol)
   Genes: bin_6.peg.4986

3. GTP 7,8-8,9-dihydrolase, EC 3.5.4.16
   H2O + GTP → Formate + H+ + 7,8-Dihydroneopterin 3'-triphosphate  (cytosol)
   Genes: bin_6.peg.4649 or bin_6.peg.560

Subsystem: superpathway of chorismate metabolism